28188.26 (emmamglass/Bacterial_Pathogens_GENRE_Database): Drug metabolism - other enzymes
Organism: Capnocytophaga canimorsus
6 reactions and 7 genes.
The model file names no subsystems; reactions are grouped by the subsystem or pathway that their identifiers have in BiGG, VMH, KEGG or MetaCyc, so a group may be only a fragment of its pathway.
The model names genes by KEGG entries, such as dau:Daud_2046. These are probably homologs, not this organism's own genes.

- 5'-Deoxy-5-fluorocytidine + H2O + H+ <=> Doxifluridine + NH3 in the cytosol. 5'-deoxy-5-fluorocytidine aminohydrolase (EC 3.5.4.5), encoded by dau:Daud_2046 or ccm:Ccan_17660.
- 5-FU + Ribose 1-phosphate => 5-Fluorouridine + Phosphate in the cytosol. 5-fluorouridine:phosphate alpha-D-ribosyltransferase (EC 2.4.2.3), encoded by ccm:Ccan_19670.
- ATP + 5-Fluorouridine <=> 5-Fluorouridine monophosphate + ADP + H+ in the cytosol. ATP:5-fluorouridine 5'-phosphotransferase (EC 2.7.1.48), encoded by ccm:Ccan_09630.
- Floxuridine + ATP <=> 5-Fluorodeoxyuridine monophosphate + ADP + H+ in the cytosol. ATP:5-fluorodeoxyuridine 5'-phosphotransferase (EC 2.7.1.21), encoded by ccm:Ccan_20530.
- 6-Thioinosine 5'-monophosphate + H2O + NAD <=> 6-Thioxanthine 5'-monophosphate + NADH + H+ in the cytosol. 6-thioinosine 5'-monophosphate:NAD+ oxidoreductase (EC 1.1.1.205), encoded by ccm:Ccan_15300.
- H2O + ATP + L-Glutamine + 6-Thioxanthine 5'-monophosphate <=> 6-Thioguanosine monophosphate + PPi + AMP + L-Glutamate + 3 H+ in the cytosol. 6-Thioxanthine 5'-Monophosphate:L-Glutamine Amido-Ligase (Amp-Forming) (EC 6.3.5.2), encoded by ccm:Ccan_06780.

Genes: dau:Daud_2046, ccm:Ccan_17660, ccm:Ccan_19670, ccm:Ccan_20530, ccm:Ccan_15300, ccm:Ccan_06780, ccm:Ccan_09630